Cardiolipin Biosynthesis CL(20:4(5Z,8Z,11Z,14Z)/18:4(6Z,9Z,12Z,15Z)/14:0/18:1(9Z)) (SMP0707367)

Organism: Rattus norvegicus
Category: Metabolite Pathway / Metabolic
Propagated by homology from SMP0244264

Description:
Cardiolipin (CL) is an important component of the inner mitochondrial membrane where it constitutes about 20% of the total lipid composition. It is essential for the optimal function of numerous enzymes that are involved in mitochondrial energy metabolism (Wikipedia). Cardiolipin biosynthesis occurs mainly in the mitochondria, but there also exists an alternative synthesis route for CDP-diacylglycerol that takes place in the endoplasmic reticulum. This second route may supplement this pathway. All membrane-localized enzymes are coloured dark green in the image. First, dihydroxyacetone phosphate (or glycerone phosphate) from glycolysis is used by the cytosolic enzyme glycerol-3-phosphate dehydrogenase [NAD(+)] to synthesize sn-glycerol 3-phosphate. Second, the mitochondrial outer membrane enzyme glycerol-3-phosphate acyltransferase esterifies an acyl-group to the sn-1 position of sn-glycerol 3-phosphate to form 1-acyl-sn-glycerol 3-phosphate (lysophosphatidic acid or LPA). Third, the enzyme 1-acyl-sn-glycerol-3-phosphate acyltransferase converts LPA into phosphatidic acid (PA or 1,2-diacyl-sn-glycerol 3-phosphate) by esterifying an acyl-group to the sn-2 position of the glycerol backbone. PA is then transferred to the inner mitochondrial membrane to continue cardiolipin synthesis. Fourth, magnesium-dependent phosphatidate cytidylyltransferase catalyzes the conversion of PA into CDP-diacylglycerol. Fifth, CDP-diacylglycerol--glycerol-3-phosphate 3-phosphatidyltransferase synthesizes phosphatidylglycerophosphate (PGP). Sixth, phosphatidylglycerophosphatase and protein-tyrosine phosphatase dephosphorylates PGP to form phosphatidylglycerol (PG). Last, cardiolipin synthase catalyzes the synthesis of cardiolipin by transferring a phosphatidyl group from a second CDP-diacylglycerol to PG. It requires a divalent metal cation cofactor.

References:
PMID 15057822, PMID 22673903, PMID 15489334, PMID 15632090